De Novo Triacylglycerol Biosynthesis TG(i-19:0/a-21:0/a-15:0) (SMP0147399)

Organism: Mus musculus
Category: Metabolite Pathway / Metabolic

Description
A triglyceride (TG, triacylglycerol, TAG, or triacylglyceride) is an ester derived from glycerol and three fatty acids. Triglycerides are the main constituents of body fat in humans and other animals, as well as vegetable fat. They are also present in the blood to enable the bidirectional transference of adipose fat and blood glucose from the liver, and are a major component of human skin oils. (Wikipedia) De novo biosynthesis of triglycerides is also known as the phosphatidic acid pathway, and it is mainly associated with the liver and adipose tissue. All membrane-localized enzymes are coloured dark green in the image. First, dihydroxyacetone phosphate (or glycerone phosphate) from glycolysis is used by the cytosolic enzyme glycerol-3-phosphate dehydrogenase [NAD(+)] to synthesize sn-glycerol 3-phosphate. Second, the mitochondrial outer membrane enzyme glycerol-3-phosphate acyltransferase esterifies an acyl-group to the sn-1 position of sn-glycerol 3-phosphate to form 1-acyl-sn-glycerol 3-phosphate (lysophosphatidic acid or LPA). The next three steps are localized to the endoplasmic reticulum membrane. The enzyme 1-acyl-sn-glycerol-3-phosphate acyltransferase converts LPA into phosphatidic acid (1,2-diacyl-sn-glycerol 3-phosphate) by esterifying an acyl-group to the sn-2 position of the glycerol backbone. Next, magnesium-dependent phosphatidate phosphatase catalyzes the conversion of phosphatidic acid into diacylglycerol. Last, the enzyme diacylglycerol O-acyltransferase synthesizes triacylglycerol from diacylglycerol and a fatty acyl-CoA.

Reactions among these elements
1. Dihydroxyacetone phosphate + NADH => Glycerol 3-phosphate + NAD; catalyst: Glycerol-3-phosphate dehydrogenase [NAD(+)], cytoplasmic (Gpd1)
2. Isononadecanoyl-CoA + Glycerol 3-phosphate => Coenzyme A + LysoPA(i-19:0/0:0); catalyst: Glycerol-3-phosphate acyltransferase (Gpam), glycerol-3-phosphate acyltransferase
3. LysoPA(i-19:0/0:0) + Anteisoheneicosanoyl-CoA => Coenzyme A + PA(i-19:0/a-21:0); catalyst: 1-Acyl-sn-glycerol-3-phosphate acyltransferase
4. PA(i-19:0/a-21:0) + Water => DG(i-19:0/a-21:0/0:0) + Phosphate; catalyst: Phosphatidate phosphatase
5. DG(i-19:0/a-21:0/0:0) + Anteisopentadecanoyl-CoA => TG(i-19:0/a-21:0/a-15:0) + Coenzyme A; catalyst: Diacylglycerol O-acyltransferase

Proteins
Glycerol-3-phosphate dehydrogenase [NAD(+)], cytoplasmic (Gpd1, P13707)

Metabolites
Anteisoheneicosanoyl-CoA; Anteisopentadecanoyl-CoA; Coenzyme A; DG(i-19:0/a-21:0/0:0); Dihydroxyacetone phosphate; Glycerol 3-phosphate; Hydrogen Ion; Isononadecanoyl-CoA; LysoPA(i-19:0/0:0); NAD; NADH; PA(i-19:0/a-21:0); Phosphate; TG(i-19:0/a-21:0/a-15:0); Water

References
PMID 3027100, PMID 3755721, PMID 3015943, PMID 1721057, PMID 16682971, PMID 16141072, PMID 9299423, PMID 14656967, PMID 15367102, PMID 11792863, PMID 11138012, PMID 9789033